Cardiolipin Biosynthesis CL(i-12:0/18:2(9Z,11Z)/a-13:0/i-15:0) (SMP0049150, PW050058)

Organism: Homo sapiens
Category: Disease

Summary
Cardiolipin (CL) is an important component of the inner mitochondrial membrane where it constitutes about 20% of the total lipid composition. It is essential for the optimal function of numerous enzymes that are involved in mitochondrial energy metabolism. (Wikipedia) Cardiolipin biosynthesis occurs mainly in the mitochondria, but there also exists an alternative synthesis route for CDP-diacylglycerol that takes place in the endoplasmic reticulum. This second route may supplement this pathway. All membrane-localized enzymes are coloured dark green in the image. First, dihydroxyacetone phosphate (or glycerone phosphate) from glycolysis is used by the cytosolic enzyme glycerol-3-phosphate dehydrogenase [NAD(+)] to synthesize sn-glycerol 3-phosphate. Second, the mitochondrial outer membrane enzyme glycerol-3-phosphate acyltransferase esterifies an acyl-group to the sn-1 position of sn-glycerol 3-phosphate to form 1-acyl-sn-glycerol 3-phosphate (lysophosphatidic acid or LPA). Third, the enzyme 1-acyl-sn-glycerol-3-phosphate acyltransferase converts LPA into phosphatidic acid (PA or 1,2-diacyl-sn-glycerol 3-phosphate) by esterifying an acyl-group to the sn-2 position of the glycerol backbone. PA is then transferred to the inner mitochondrial membrane to continue cardiolipin synthesis. Fourth, magnesium-dependent phosphatidate cytidylyltransferase catalyzes the conversion of PA into CDP-diacylglycerol. Fifth, CDP-diacylglycerol--glycerol-3-phosphate 3-phosphatidyltransferase synthesizes phosphatidylglycerophosphate (PGP). Sixth, phosphatidylglycerophosphatase and protein-tyrosine phosphatase dephosphorylates PGP to form phosphatidylglycerol (PG). Last, cardiolipin synthase catalyzes the synthesis of cardiolipin by transferring a phosphatidyl group from a second CDP-diacylglycerol to PG. It requires a divalent metal cation cofactor. Newly synthesized cardiolipins undergo remodeling, a process carried out by the enzyme tafazzin. A mutated tafazzin gene disrupts this post-synthetic remodeling and causes Barth syndrome (BTHS), an X-linked human disease (PMID: 16973164). BTHS patients seem to lack acyl specificity and consequently, many potential cardiolipin species can exist (PMID: 16226238).

Proteins
Phosphatidate cytidylyltransferase 2 (CDS2, O95674); Cardiolipin synthase (CRLS1, Q9UJA2); CDP-diacylglycerol--glycerol-3-phosphate 3-phosphatidyltransferase, mitochondrial (PGS1, Q32NB8); Glycerol-3-phosphate acyltransferase 1, mitochondrial (GPAM, Q9HCL2); Glycerol-3-phosphate dehydrogenase [NAD(+)], cytoplasmic (GPD1, P21695); Phosphatidylglycerophosphatase and protein-tyrosine phosphatase 1 (PTPMT1, Q8WUK0); 1-acyl-sn-glycerol-3-phosphate acyltransferase epsilon (AGPAT5, Q9NUQ2)

Metabolites
(9Z,11Z)-Octadecadienoyl-CoA; CDP-DG(a-13:0/i-15:0); CDP-DG(i-12:0/18:2(9Z,11Z)); CL(i-12:0/18:2(9Z,11Z)/a-13:0/i-15:0); Coenzyme A; Cytidine monophosphate; Cytidine triphosphate; Dihydroxyacetone phosphate; Glycerol 3-phosphate; Hydrogen Ion; Isododecanoyl-CoA; LPA(i-12:0/0:0); NAD; NADH; PA(i-12:0/18:2(9Z,11Z)); PG(i-12:0/18:2(9Z,11Z)); PGP(i-12:0/18:2(9Z,11Z)); Phosphate; Pyrophosphate; Water

Steps
1. NADH + Dihydroxyacetone phosphate + Hydrogen Ion => NAD + Glycerol 3-phosphate; catalysed by Glycerol-3-phosphate dehydrogenase [NAD(+)], cytoplasmic (GPD1)
2. Isododecanoyl-CoA + Glycerol 3-phosphate => Coenzyme A + LPA(i-12:0/0:0); catalysed by Glycerol-3-phosphate acyltransferase 1, mitochondrial (GPAM)
3. LPA(i-12:0/0:0) + (9Z,11Z)-Octadecadienoyl-CoA => Coenzyme A + PA(i-12:0/18:2(9Z,11Z)); catalysed by 1-acyl-sn-glycerol-3-phosphate acyltransferase epsilon (AGPAT5)
4. Cytidine triphosphate + PA(i-12:0/18:2(9Z,11Z)) => CDP-DG(i-12:0/18:2(9Z,11Z)) + Pyrophosphate; catalysed by Phosphatidate cytidylyltransferase 2 (CDS2); EC 2.7.7.41
5. CDP-DG(i-12:0/18:2(9Z,11Z)) + Glycerol 3-phosphate => Cytidine monophosphate + PGP(i-12:0/18:2(9Z,11Z)); catalysed by CDP-diacylglycerol--glycerol-3-phosphate 3-phosphatidyltransferase, mitochondrial (PGS1); EC 2.7.8.5
6. PGP(i-12:0/18:2(9Z,11Z)) + Water => PG(i-12:0/18:2(9Z,11Z)) + Phosphate; catalysed by Phosphatidylglycerophosphatase and protein-tyrosine phosphatase 1 (PTPMT1)
7. CDP-DG(a-13:0/i-15:0) + PG(i-12:0/18:2(9Z,11Z)) => Cytidine monophosphate + CL(i-12:0/18:2(9Z,11Z)/a-13:0/i-15:0); catalysed by Cardiolipin synthase (CRLS1)

Linked pathways
Glycolysis via Dihydroxyacetone phosphate

References
PMID 16678169, PMID 21173190, PMID 22409430, PMID 18238778, PMID 16460752, PMID 24549054, PMID 7772607, PMID 14702039, PMID 17974005